# Carbon metabolism - Candidatus Rhabdochlamydia porcellionis
KEGG pathway rpor01200
Organism: Candidatus Rhabdochlamydia porcellionis (Prokaryotes > Bacteria > Chlamydiota > Rhabdochlamydia)
Projected from a reference pathway through KEGG orthologs, so not all of it need apply to this organism.
Only part of this genome's gene assignments is listed here.
Class: Pathway map

[Pentose phosphate pathway (Pentose phosphate cycle) (module M00004, complete in this genome)]
1) beta-D-Glucose 6-phosphate => D-Glucono-1,5-lactone 6-phosphate. beta-D-Glucose 6-phosphate + NADP+ <=> D-Glucono-1,5-lactone 6-phosphate + NADPH + H+ (R02736, EC 1.1.1.363, 1.1.1.49). Catalysed by glucose-6-phosphate 1-dehydrogenase: RHAB15C_0000641. Alternatively: beta-D-Glucose 6-phosphate + NAD+ <=> D-Glucono-1,5-lactone 6-phosphate + NADH + H+ (R10907, EC 1.1.1.363). Catalysed by glucose-6-phosphate 1-dehydrogenase: RHAB15C_0000641.
2) D-Glucono-1,5-lactone 6-phosphate => 6-Phospho-D-gluconate. D-Glucono-1,5-lactone 6-phosphate + H2O <=> 6-Phospho-D-gluconate (R02035, EC 3.1.1.31). Catalysed by 6-phosphogluconolactonase: RHAB15C_0000639.
3) 6-Phospho-D-gluconate => D-Ribulose 5-phosphate. 6-Phospho-D-gluconate + NADP+ <=> D-Ribulose 5-phosphate + CO2 + NADPH + H+ (R01528, EC 1.1.1.44). Catalysed by 6-phosphogluconate dehydrogenase: RHAB15C_0000311. Alternatively: 6-Phospho-D-gluconate + NAD+ <=> D-Ribulose 5-phosphate + CO2 + NADH + H+ (R10221, EC 1.1.1.343). Catalysed by 6-phosphogluconate dehydrogenase: RHAB15C_0000311.
4) D-Ribulose 5-phosphate <=> D-Xylulose 5-phosphate (R01529, EC 5.1.3.1). Catalysed by ribulose-phosphate 3-epimerase: RHAB15C_0000928.
5) From the product of step 3: D-Ribulose 5-phosphate <=> D-Ribose 5-phosphate. D-Ribose 5-phosphate <=> D-Ribulose 5-phosphate (R01056, EC 5.3.1.6). Catalysed by ribose 5-phosphate isomerase A: RHAB15C_0000827.
6) D-Ribose 5-phosphate + D-Xylulose 5-phosphate <=> Sedoheptulose 7-phosphate + D-Glyceraldehyde 3-phosphate. Sedoheptulose 7-phosphate + D-Glyceraldehyde 3-phosphate <=> D-Ribose 5-phosphate + D-Xylulose 5-phosphate (R01641, EC 2.2.1.1). Catalysed by transketolase: RHAB15C_0000261.
7) Sedoheptulose 7-phosphate + D-Glyceraldehyde 3-phosphate <=> D-Erythrose 4-phosphate + D-Fructose 6-phosphate (R08575, EC 2.2.1.2). Catalysed by transaldolase: RHAB15C_0000465.
8) D-Erythrose 4-phosphate + D-Xylulose 5-phosphate <=> D-Fructose 6-phosphate + D-Glyceraldehyde 3-phosphate. D-Fructose 6-phosphate + D-Glyceraldehyde 3-phosphate <=> D-Erythrose 4-phosphate + D-Xylulose 5-phosphate (R01067, EC 2.2.1.1). Catalysed by transketolase: RHAB15C_0000261.
9) D-Fructose 6-phosphate <=> alpha-D-Glucose 6-phosphate. alpha-D-Glucose 6-phosphate <=> D-Fructose 6-phosphate (R13199, EC 5.3.1.9). Catalysed by glucose-6-phosphate isomerase: RHAB15C_0000661.
10) alpha-D-Glucose 6-phosphate <=> beta-D-Glucose 6-phosphate (R02739, EC 5.3.1.9). Catalysed by glucose-6-phosphate isomerase: RHAB15C_0000661.

[Citrate cycle (TCA cycle, Krebs cycle) (module M00009, complete in this genome)]
1) Acetyl-CoA + Oxaloacetate <=> Citrate. Citrate + CoA <=> Acetyl-CoA + H2O + Oxaloacetate (R00351, EC 2.3.3.1). Catalysed by citrate synthase: RHAB15C_0000901.
2) Citrate => Isocitrate. Citrate <=> cis-Aconitate + H2O (R01325, EC 4.2.1.3). Catalysed by aconitate hydratase A / 2-methylisocitrate dehydratase: RHAB15C_0001027. Then: Isocitrate <=> cis-Aconitate + H2O (R01900, EC 4.2.1.3). Catalysed by aconitate hydratase A / 2-methylisocitrate dehydratase: RHAB15C_0001027. Alternatively: Citrate <=> Isocitrate (R01324, EC 4.2.1.3). Catalysed by aconitate hydratase A / 2-methylisocitrate dehydratase: RHAB15C_0001027.
3) Isocitrate => 2-Oxoglutarate. Isocitrate + NADP+ <=> Oxalosuccinate + NADPH + H+ (R01899, EC 1.1.1.42). Catalysed by isocitrate dehydrogenase: RHAB15C_0001127. Then: Oxalosuccinate <=> 2-Oxoglutarate + CO2 (R00268, EC 1.1.1.42). Catalysed by isocitrate dehydrogenase: RHAB15C_0001127. Alternatively: Isocitrate + NADP+ <=> 2-Oxoglutarate + CO2 + NADPH + H+ (R00267, EC 1.1.1.42). Catalysed by isocitrate dehydrogenase: RHAB15C_0001127.
4) 2-Oxoglutarate + Enzyme N6-(lipoyl)lysine => [Dihydrolipoyllysine-residue succinyltransferase] S-succinyldihydrolipoyllysine. 2-Oxoglutarate + Thiamin diphosphate <=> 3-Carboxy-1-hydroxypropyl-ThPP + CO2 (R00621, EC 1.2.4.2). Catalysed by 2-oxoglutarate dehydrogenase E1 component: RHAB15C_0000568. Then: 3-Carboxy-1-hydroxypropyl-ThPP + Enzyme N6-(lipoyl)lysine <=> [Dihydrolipoyllysine-residue succinyltransferase] S-succinyldihydrolipoyllysine + Thiamin diphosphate (R03316, EC 1.2.4.2). Catalysed by 2-oxoglutarate dehydrogenase E1 component: RHAB15C_0000568. Alternatively: 2-Oxoglutarate + Enzyme N6-(lipoyl)lysine <=> [Dihydrolipoyllysine-residue succinyltransferase] S-succinyldihydrolipoyllysine + CO2 (R01700, EC 1.2.4.2). Catalysed by 2-oxoglutarate dehydrogenase E1 component: RHAB15C_0000568.
5) [Dihydrolipoyllysine-residue succinyltransferase] S-succinyldihydrolipoyllysine => Succinyl-CoA + Enzyme N6-(dihydrolipoyl)lysine. Succinyl-CoA + Enzyme N6-(dihydrolipoyl)lysine <=> CoA + [Dihydrolipoyllysine-residue succinyltransferase] S-succinyldihydrolipoyllysine (R02570, EC 2.3.1.61). Catalysed by 2-oxoglutarate dehydrogenase E2 component (dihydrolipoamide succinyltransferase): RHAB15C_0000567, RHAB15C_0001129.
6) Enzyme N6-(dihydrolipoyl)lysine => Enzyme N6-(lipoyl)lysine. Enzyme N6-(dihydrolipoyl)lysine + NAD+ <=> Enzyme N6-(lipoyl)lysine + NADH + H+ (R07618, EC 1.8.1.4). Catalysed by dihydrolipoyl dehydrogenase: RHAB15C_0000566, RHAB15C_0001259.
7) Succinyl-CoA <=> Succinate. ATP + Succinate + CoA <=> ADP + Orthophosphate + Succinyl-CoA (R00405, EC 6.2.1.5). Catalysed by succinyl-CoA synthetase alpha subunit: RHAB15C_0000401; succinyl-CoA synthetase beta subunit: RHAB15C_0000400.
8) Succinate <=> Fumarate. Quinone + Succinate <=> Hydroquinone + Fumarate (R02164, EC 1.3.5.1). Catalysed by succinate dehydrogenase flavoprotein subunit: RHAB15C_0000086; succinate dehydrogenase iron-sulfur subunit: RHAB15C_0000087; succinate dehydrogenase cytochrome b subunit: RHAB15C_0000085.
9) Fumarate <=> (S)-Malate. (S)-Malate <=> Fumarate + H2O (R01082, EC 4.2.1.2). Catalysed by fumarate hydratase, class II: RHAB15C_0000479.
10) (S)-Malate <=> Oxaloacetate. (S)-Malate + NAD+ <=> Oxaloacetate + NADH + H+ (R00342, EC 1.1.1.37). Catalysed by malate dehydrogenase: RHAB15C_0000902.

[Glycolysis, core module involving three-carbon compounds (module M00002, complete in this genome)]
1) Glycerone phosphate <=> D-Glyceraldehyde 3-phosphate. D-Glyceraldehyde 3-phosphate <=> Glycerone phosphate (R01015, EC 5.3.1.1). Catalysed by triosephosphate isomerase (TIM): RHAB15C_0000604.
2) D-Glyceraldehyde 3-phosphate <=> 3-Phospho-D-glyceroyl phosphate. D-Glyceraldehyde 3-phosphate + Orthophosphate + NAD+ <=> 3-Phospho-D-glyceroyl phosphate + NADH + H+ (R01061, EC 1.2.1.12). Catalysed by glyceraldehyde 3-phosphate dehydrogenase (phosphorylating): RHAB15C_0000199.
3) 3-Phospho-D-glyceroyl phosphate <=> 3-Phospho-D-glycerate. ATP + 3-Phospho-D-glycerate <=> ADP + 3-Phospho-D-glyceroyl phosphate (R01512, EC 2.7.2.3). Catalysed by phosphoglycerate kinase: RHAB15C_0000121.
4) 3-Phospho-D-glycerate <=> 2-Phospho-D-glycerate. 2-Phospho-D-glycerate <=> 3-Phospho-D-glycerate (R01518, EC 5.4.2.11). Catalysed by 2,3-bisphosphoglycerate-dependent phosphoglycerate mutase: RHAB15C_0001160.
5) 2-Phospho-D-glycerate <=> Phosphoenolpyruvate. 2-Phospho-D-glycerate <=> Phosphoenolpyruvate + H2O (R00658, EC 4.2.1.11). Catalysed by enolase 1/2/3: RHAB15C_0001285.
6) Phosphoenolpyruvate => Pyruvate. ATP + Pyruvate <=> ADP + Phosphoenolpyruvate (R00200, EC 2.7.1.40). Catalysed by pyruvate kinase: RHAB15C_0000503.

[Reductive pentose phosphate cycle (Calvin cycle) (module M00165, partly present)]
1) CO2 + D-Ribulose 1,5-bisphosphate => 3-Phospho-D-glycerate. Reaction R00024.
2) 3-Phospho-D-glycerate <=> 3-Phospho-D-glyceroyl phosphate. Reaction R01512 (RHAB15C_0000121), as in step 3 of module M00002.
3) 3-Phospho-D-glyceroyl phosphate <=> D-Glyceraldehyde 3-phosphate. Reaction R01061 (RHAB15C_0000199), as in step 2 of module M00002.
4) D-Glyceraldehyde 3-phosphate <=> Glycerone phosphate. Reaction R01015 (RHAB15C_0000604), as in step 1 of module M00002.
5) D-Glyceraldehyde 3-phosphate + Glycerone phosphate <=> D-Fructose 1,6-bisphosphate. D-Fructose 1,6-bisphosphate <=> Glycerone phosphate + D-Glyceraldehyde 3-phosphate (R01068, EC 4.1.2.13). Catalysed by fructose-bisphosphate aldolase, class I: RHAB15C_0000721.
6) D-Fructose 1,6-bisphosphate => D-Fructose 6-phosphate. Reaction R00762.
7) D-Fructose 6-phosphate + D-Glyceraldehyde 3-phosphate <=> D-Erythrose 4-phosphate + D-Xylulose 5-phosphate. Reaction R01067 (RHAB15C_0000261), as in step 8 of module M00004.
8) D-Erythrose 4-phosphate + Glycerone phosphate => Sedoheptulose 1,7-bisphosphate. Sedoheptulose 1,7-bisphosphate <=> Glycerone phosphate + D-Erythrose 4-phosphate (R01829, EC 4.1.2.13). Catalysed by fructose-bisphosphate aldolase, class I: RHAB15C_0000721.
9) From the product of step 7: D-Erythrose 4-phosphate + D-Fructose 6-phosphate <=> Sedoheptulose 7-phosphate + D-Glyceraldehyde 3-phosphate. Reaction R08575 (RHAB15C_0000465), as in step 7 of module M00004.
10) From the product of step 8: Sedoheptulose 1,7-bisphosphate => Sedoheptulose 7-phosphate. Reaction R01845.
11) Sedoheptulose 7-phosphate + D-Glyceraldehyde 3-phosphate <=> D-Ribose 5-phosphate + D-Xylulose 5-phosphate. Reaction R01641 (RHAB15C_0000261), as in step 6 of module M00004.
12) D-Ribose 5-phosphate <=> D-Ribulose 5-phosphate. Reaction R01056 (RHAB15C_0000827), as in step 5 of module M00004.
13) From the product of step 11: D-Xylulose 5-phosphate <=> D-Ribulose 5-phosphate. Reaction R01529 (RHAB15C_0000928), as in step 4 of module M00004.
14) D-Ribulose 5-phosphate => D-Ribulose 1,5-bisphosphate. Reaction R01523.

[Further reactions]
- Acetyl-CoA => Malonyl-CoA. ATP + Acetyl-CoA + HCO3- <=> ADP + Orthophosphate + Malonyl-CoA (R00742, EC 6.4.1.2). Catalysed by acetyl-CoA carboxylase, biotin carboxylase subunit: RHAB15C_0000923; acetyl-CoA carboxylase carboxyl transferase subunit alpha: RHAB15C_0000821; acetyl-CoA carboxylase carboxyl transferase subunit beta: RHAB15C_0000283; acetyl-CoA carboxylase biotin carboxyl carrier protein: RHAB15C_0000924.
- alpha-D-Glucose => alpha-D-Glucose 6-phosphate. ATP + alpha-D-Glucose <=> ADP + alpha-D-Glucose 6-phosphate (R01786, EC 2.7.1.2). Catalysed by glucokinase: RHAB15C_0001338.
- Glycine => L-Serine. 5,10-Methylenetetrahydrofolate + Glycine + H2O <=> Tetrahydrofolate + L-Serine (R00945, EC 2.1.2.1). Catalysed by glycine hydroxymethyltransferase: RHAB15C_0000222.
- Glycine => Ammonia. Glycine + Tetrahydrofolate + NAD+ <=> 5,10-Methylenetetrahydrofolate + Ammonia + CO2 + NADH + H+ (R01221, EC 1.4.1.27). Catalysed by dihydrolipoyl dehydrogenase: RHAB15C_0000566, RHAB15C_0001259; glycine cleavage system H protein: RHAB15C_0000298.
- (S)-Malate <=> Pyruvate. (S)-Malate + NAD+ <=> Pyruvate + CO2 + NADH + H+ (R00214, EC 1.1.1.38). Catalysed by malate dehydrogenase (oxaloacetate-decarboxylating): RHAB15C_0000677.
- 10-Formyltetrahydrofolate => 5,10-Methenyltetrahydrofolate. 5,10-Methenyltetrahydrofolate + H2O <=> 10-Formyltetrahydrofolate + H+ (R01655, EC 3.5.4.9). Catalysed by methylenetetrahydrofolate dehydrogenase (NADP+) / methenyltetrahydrofolate cyclohydrolase: RHAB15C_0000621.
- 5,10-Methenyltetrahydrofolate => 5,10-Methylenetetrahydrofolate. 5,10-Methylenetetrahydrofolate + NADP+ <=> 5,10-Methenyltetrahydrofolate + NADPH (R01220, EC 1.5.1.5). Catalysed by methylenetetrahydrofolate dehydrogenase (NADP+) / methenyltetrahydrofolate cyclohydrolase: RHAB15C_0000621.
- Dihydrolipoylprotein => Lipoylprotein. Dihydrolipoylprotein + NAD+ <=> Lipoylprotein + NADH + H+ (R03815, EC 1.8.1.4). Catalysed by dihydrolipoyl dehydrogenase: RHAB15C_0000566, RHAB15C_0001259.
- D-Ribose 5-phosphate <=> 5-Phospho-alpha-D-ribose 1-diphosphate. ATP + D-Ribose 5-phosphate <=> AMP + 5-Phospho-alpha-D-ribose 1-diphosphate (R01049, EC 2.7.6.1). Catalysed by ribose-phosphate pyrophosphokinase: RHAB15C_0000972.
- (Z)-But-2-ene-1,2,3-tricarboxylate <=> (2S,3R)-3-Hydroxybutane-1,2,3-tricarboxylate. (2S,3R)-3-Hydroxybutane-1,2,3-tricarboxylate <=> (Z)-But-2-ene-1,2,3-tricarboxylate + H2O (R04425, EC 4.2.1.99). Catalysed by aconitate hydratase A / 2-methylisocitrate dehydratase: RHAB15C_0001027.
- Pyruvate => Acetyl-CoA. Pyruvate + CoA + NAD+ <=> Acetyl-CoA + CO2 + NADH + H+ (R00209, EC 1.2.1.104). Catalysed by pyruvate dehydrogenase E1 component subunit alpha: RHAB15C_0000814; pyruvate dehydrogenase E1 component subunit beta: RHAB15C_0000813; dihydrolipoyl dehydrogenase: RHAB15C_0000566, RHAB15C_0001259; pyruvate dehydrogenase E2 component (dihydrolipoyllysine-residue acetyltransferase): RHAB15C_0000812.
- 2-Oxoglutarate => Succinyl-CoA. 2-Oxoglutarate + CoA + NAD+ <=> Succinyl-CoA + CO2 + NADH + H+ (R08549, EC 1.2.1.105). Catalysed by 2-oxoglutarate dehydrogenase E1 component: RHAB15C_0000568; dihydrolipoyl dehydrogenase: RHAB15C_0000566, RHAB15C_0001259; 2-oxoglutarate dehydrogenase E2 component (dihydrolipoamide succinyltransferase): RHAB15C_0000567, RHAB15C_0001129.
- alpha-D-Glucose 6-phosphate <=> beta-D-Fructose 6-phosphate (R02740, EC 5.3.1.9). Catalysed by glucose-6-phosphate isomerase: RHAB15C_0000661.

[Modules complete in this genome]
- Citrate cycle, first carbon oxidation, oxaloacetate => 2-oxoglutarate (M00010)
- Citrate cycle, second carbon oxidation, 2-oxoglutarate => oxaloacetate (M00011)
- Glycolysis, core module involving three-carbon compounds (M00002)
- Pentose phosphate pathway (Pentose phosphate cycle) (M00004)
- PRPP biosynthesis, ribose-5P => PRPP (M00005)
- Pentose phosphate pathway, oxidative phase, glucose-6P => ribulose-5P (M00006)
- Pentose phosphate pathway, non-oxidative phase, fructose-6P => ribose-5P (M00007)
- Citrate cycle (TCA cycle, Krebs cycle) (M00009)
- Pyruvate oxidation, pyruvate => acetyl-CoA (M00307)
